Pathway: Nitrogen metabolism - Acetivibrio thermocellus DSM 1313
KEGG pathway ctx00910
Organism: Acetivibrio thermocellus DSM 1313 (Prokaryotes > Bacteria > Clostridia > Acetivibrio)
Projected from a reference pathway through KEGG orthologs, so not all of it need apply to this organism.
Class: Metabolism > Energy metabolism

Reactions:
Nitrogen => Ammonia. 16 ATP + Nitrogen + 8 Reduced ferredoxin + 8 H+ + 16 H2O <=> 16 Orthophosphate + 16 ADP + 8 Oxidized ferredoxin + 2 Ammonia + Hydrogen (R05185, EC 1.18.6.1). Catalysed by nitrogenase molybdenum-iron protein alpha chain: Clo1313_2331; nitrogenase iron protein NifH: Clo1313_2339; nitrogenase molybdenum-iron protein beta chain: Clo1313_2332.
Ammonia => L-Glutamine. ATP + L-Glutamate + Ammonia <=> ADP + Orthophosphate + L-Glutamine (R00253, EC 6.3.1.2). Catalysed by glutamine synthetase: Clo1313_1357, Clo1313_2031, Clo1313_2038, Clo1313_2303.
L-Glutamate <=> Ammonia. L-Glutamate + NADP+ + H2O <=> 2-Oxoglutarate + Ammonia + NADPH + H+ (R00248, EC 1.4.1.13, 1.4.1.4). Catalysed by glutamate dehydrogenase (NADP+): Clo1313_1847; glutamate synthase (NADPH) small chain: Clo1313_1849.
L-Glutamine => L-Glutamate. 2 L-Glutamate + NADP+ <=> L-Glutamine + 2-Oxoglutarate + NADPH + H+ (R00114, EC 1.4.1.13). Catalysed by glutamate synthase (NADPH) small chain: Clo1313_1849.
Hydroxylamine => Ammonia. Ammonia + NAD+ + H2O <=> Hydroxylamine + NADH + H+ (R00143, EC 1.7.99.1). Catalysed by hydroxylamine reductase: Clo1313_2198.

Modules complete in this genome:
Nitrogen fixation, nitrogen => ammonia (M00175)
